Ubiquinone and other terpenoid-quinone biosynthesis in Gardnerella pickettii JCP7719
Subsystem of 1261061.4 (emmamglass/bacterialvaginosis_interactions), a genome-scale metabolic model of Gardnerella pickettii JCP7719. It holds 7 reactions and 4 genes.
The model file names no subsystems; reactions are grouped by the subsystem or pathway that their identifiers have in BiGG, VMH, KEGG or MetaCyc, so a group may be only a fragment of its pathway.
Identifiers like gvg:HMPREF0421_20325 are KEGG genes, often of other species, which seem to stand in for this genome's matching genes.

1. Tyrosine Transaminase, EC 2.6.1.1, 2.6.1.5, 2.6.1.57
   L-Tyrosine + 2-Oxoglutarate ⇌ L-Glutamate + p-hydroxyphenylpyruvate  (cytosol)
   Genes: gvg:HMPREF0421_20325 or gvh:HMPREF9231_0222

2. rxn04673, EC 2.5.1.-
   1-4-Dihydroxy-2-naphthoate + Phytyl diphosphate → Demethylphylloquinone + CO2 + PPi + 2 H+  (cytosol)
   Genes: gvh:HMPREF9231_0993

3. rxn04674, EC 2.1.1.163
   S-Adenosyl-L-methionine + Demethylphylloquinone → Vitamin K1 + S-Adenosyl-homocysteine + H+  (cytosol)
   Genes: limn:HKT17_03515

4. R08774, EC 2.1.1.201
   2-Polyprenyl-6-methoxy-1,4-benzoquinone + S-Adenosyl-L-methionine ⇌ 2-Polyprenyl-3-methyl-6-methoxy-1,4-benzoquinone + S-Adenosyl-homocysteine + H+  (cytosol)
   Genes: limn:HKT17_03515

5. S-Adenosyl-L-Methione:Demethylmenaquinone Methyltransferase, EC 2.1.1.163
   S-Adenosyl-L-methionine + 2dmmq7 ⇌ mql7 + S-Adenosyl-homocysteine + H+  (cytosol)
   Genes: limn:HKT17_03515

6. S-adenosyl-L-methione:demethylmenaquinol methyltransferase, EC 2.1.1.163
   Demethylmenaquinol + S-Adenosyl-L-methionine ⇌ Menaquinol + S-Adenosyl-homocysteine + H+  (cytosol)
   Genes: limn:HKT17_03515

7. rxn03397_c, EC 2.1.1.201
   2-Octaprenyl-6-methoxy-1,4-benzoquinone + S-Adenosyl-L-methionine → 2-Octaprenyl-3-methyl-6-methoxy-1,4-benzoquinone + S-Adenosyl-homocysteine + H+  (cytosol)
   Genes: limn:HKT17_03515

Genes: gvg:HMPREF0421_20325, gvh:HMPREF9231_0222, gvh:HMPREF9231_0993, limn:HKT17_03515